Selenocompound metabolism in Gardnerella vaginalis
Subsystem of 2702.348 (emmamglass/Gardnerella_Pangenome), a genome-scale metabolic model of Gardnerella vaginalis. It holds 10 reactions and 24 genes.
The model file names no subsystems; reactions are grouped by the subsystem or pathway that their identifiers have in BiGG, VMH, KEGG or MetaCyc, so a group may be only a fragment of its pathway.
Identifiers like rvi:RVIR1_05940 are KEGG genes, often of other species, which seem to stand in for this genome's matching genes.

reaction | equation | compartment | EC | gene rule | PMID
CHLREDRAFT_179884 aminotransferase-like protein [SP:A8JGE3_CHLRE] | Selenocysteine + AH2 <=> L-Alanine + Selenide + A | cytosol | 4.4.1.16 | rvi:RVIR1_05940 or cuj:CUL131002_1183c or lpg:BB562_10005 | -
Hydrogen selenide:NADP+ oxidoreductase | Selenite + 3 NADPH + 4 H+ <=> 3 H2O + 3 NADP + Selenide | cytosol | 1.8.1.-, 1.8.1.9 | lrr:N134_01965 or tto:Thethe_00299 or mhad:B586_16720 or lrt:LRI_0841 or mcht:MCHIJ_41150 or cte:CT1512 | -
Selenide,Water Dikinase | H2O + ATP + Selenide <=> Selenophosphate + Phosphate + AMP + H+ | cytosol | 2.7.9.3 | abo:ABO_1725 | -
ATP:selenate adenylyltransferase | Selenate + ATP <=> PPi + Adenylylselenate | cytosol | 2.7.7.4 | dvn:HQ394_03370 or fer:FNB15_04195 or aol:S58_11700 or hhl:Halha_2370 or rpa:RPA0753 or bcee:V568_102001 or rpc:RPC_4017 | -
methaneselenol:NADP+ oxidoreductase | Methylselenic acid + 2 NADPH + 3 H+ <=> Methaneselenol + 2 H2O + 2 NADP | cytosol | 1.8.1.9 | lrr:N134_01965 or tto:Thethe_00299 or mhad:B586_16720 or lrt:LRI_0841 or mcht:MCHIJ_41150 or cte:CT1512 | -
O-phosphorylhomoserine phosphate-lyase (adding selenocysteine) | O-Phosphorylhomoserine + Selenocysteine <=> Phosphate + Selenocystathionine | cytosol | 2.5.1.48 | lor:AYI71_14770 | -
Selenocystathionine L-homocysteine-lyase (deaminating) | Selenocystathionine + H2O <=> Selenohomocysteine + NH3 + Pyruvate | cytosol | 4.4.1.8 | lre:Lreu_0293 or lff:LBFF_0855 or lre:Lreu_1912 | -
5-methyltetrahydropteroyltri-L-glutamate:L-selenohomocysteine Se-methyltransferase | 5-Methyltetrahydropteroyltri-L-glutamate + Selenohomocysteine <=> Selenomethionine + Tetrahydropteroyltri-L-glutamate | cytosol | 2.1.1.13, 2.1.1.14 | lff:LBFF_0396 or lgn:ABM34_06415 | -
Selenomethionine:tRNAMet ligase (AMP-forming) | ATP + 2 H+ + Selenomethionine + tRNA(Met) <=> Selenomethionyl-tRNA(Met) + PPi + AMP | cytosol | 6.1.1.10 | lre:Lreu_0210 | -
O-Phosphorylhomoserine:Selenocysteine Se-(3-Amino-3-Carboxypropyl)Transferase | O-Phospho-L-homoserine + Selenocysteine <=> Phosphate + Selenocystathionine | cytosol | 2.5.1.-, 2.5.1.48 | - | -